A KEGG organism pathway
Organism: Blautia producta (Prokaryotes > Bacteria > Clostridia > Blautia)
The steps and any description are KEGG's general ones. This genome's genes are matched to them by orthology.

Reaction sequence 1:
Step 1: D-Glucose 1-phosphate => dTDP-glucose. dTTP + D-Glucose 1-phosphate <=> Diphosphate + dTDP-glucose (R02328, EC 2.7.7.24). Catalysed by glucose-1-phosphate thymidylyltransferase: rmlA (PMF13cell1_04309).
Step 2: dTDP-glucose => dTDP-4-oxo-6-deoxy-D-glucose. dTDP-glucose <=> dTDP-4-oxo-6-deoxy-D-glucose + H2O (R06513, EC 4.2.1.46). Catalysed by dTDP-glucose 4,6-dehydratase: rffG (PMF13cell1_04312).
Step 3: dTDP-4-oxo-6-deoxy-D-glucose <=> dTDP-4-dehydro-beta-L-rhamnose (R06514, EC 5.1.3.13). Catalysed by dTDP-4-dehydrorhamnose 3,5-epimerase: rfbC (PMF13cell1_04978).
Step 4: dTDP-4-dehydro-beta-L-rhamnose => dTDP-L-rhamnose. dTDP-L-rhamnose + NADP+ <=> dTDP-4-dehydro-beta-L-rhamnose + NADPH + H+ (R02777, EC 1.1.1.133). Catalysed by dTDP-4-dehydrorhamnose reductase: rmlD (PMF13cell1_04310).

Reaction sequence 2:
Step 1: alpha-D-Galactose => alpha-D-Galactose 1-phosphate. ATP + alpha-D-Galactose <=> ADP + alpha-D-Galactose 1-phosphate (R01092, EC 2.7.1.6). Catalysed by galactokinase: galK_1 (PMF13cell1_00625), galK_2 (PMF13cell1_01184), galK_3 (PMF13cell1_04381).
Step 2: alpha-D-Galactose 1-phosphate => UDP-alpha-D-galactose. UDP-glucose + alpha-D-Galactose 1-phosphate <=> D-Glucose 1-phosphate + UDP-alpha-D-galactose (R00955, EC 2.7.7.12). Catalysed by UDPglucose--hexose-1-phosphate uridylyltransferase: galT (PMF13cell1_04380).

Reaction sequence 3:
Step 1: UDP-glucose <=> UDP-alpha-D-galactose (R00291, EC 5.1.3.2). Catalysed by UDP-glucose 4-epimerase: lnpD (PMF13cell1_05339).
Step 2: UDP-alpha-D-galactose <=> UDP-alpha-D-galactofuranose (R00505, EC 5.4.99.9). Catalysed by UDP-galactopyranose mutase: glf (PMF13cell1_04986).

Reaction sequence 4 (genes listed for only part of it):
Step 1: D-Fructose 6-phosphate => D-Glucosamine 6-phosphate. L-Glutamine + D-Fructose 6-phosphate <=> L-Glutamate + D-Glucosamine 6-phosphate (R00768, EC 2.6.1.16). Catalysed by glutamine---fructose-6-phosphate transaminase (isomerizing): glmS_1 (PMF13cell1_02425).
Step 2: D-Glucosamine 6-phosphate => alpha-D-Glucosamine 1-phosphate. alpha-D-Glucosamine 1-phosphate <=> D-Glucosamine 6-phosphate (R02060, EC 5.4.2.10). Catalysed by phosphoglucosamine mutase: glmM (PMF13cell1_02436).
Step 3: alpha-D-Glucosamine 1-phosphate => N-Acetyl-alpha-D-glucosamine 1-phosphate. Acetyl-CoA + alpha-D-Glucosamine 1-phosphate <=> CoA + N-Acetyl-alpha-D-glucosamine 1-phosphate (R05332, EC 2.3.1.157). Catalysed by glucosamine-1-phosphate N-acetyltransferase: glmU_2 (PMF13cell1_04569).
Step 4: N-Acetyl-alpha-D-glucosamine 1-phosphate => UDP-N-acetyl-alpha-D-glucosamine. Reaction R00416. No gene is listed for this step.
Step 5: UDP-N-acetyl-alpha-D-glucosamine => UDP-N-acetyl-3-(1-carboxyvinyl)-D-glucosamine. Phosphoenolpyruvate + UDP-N-acetyl-alpha-D-glucosamine <=> UDP-N-acetyl-3-(1-carboxyvinyl)-D-glucosamine + Orthophosphate (R00660, EC 2.5.1.7). Catalysed by UDP-N-acetylglucosamine 1-carboxyvinyltransferase: murAB (PMF13cell1_01405), murAA (PMF13cell1_04921).
Step 6: UDP-N-acetyl-3-(1-carboxyvinyl)-D-glucosamine => UDP-N-acetylmuramate. UDP-N-acetylmuramate + NAD+ <=> UDP-N-acetyl-3-(1-carboxyvinyl)-D-glucosamine + NADH + H+ (R03191, EC 1.3.1.98). Catalysed by UDP-N-acetylmuramate dehydrogenase: murB (PMF13cell1_01929). Alternatively: UDP-N-acetylmuramate + NADP+ <=> UDP-N-acetyl-3-(1-carboxyvinyl)-D-glucosamine + NADPH + H+ (R03192, EC 1.3.1.98). Catalysed by UDP-N-acetylmuramate dehydrogenase: murB.

Reaction sequence 5 (genes listed for only part of it):
Step 1: alpha-D-Glucose => alpha-D-Glucose 6-phosphate. ATP + alpha-D-Glucose <=> ADP + alpha-D-Glucose 6-phosphate (R01786, EC 2.7.1.2). Catalysed by glucokinase: glcK_1 (PMF13cell1_00799), glcK_3 (PMF13cell1_04845), glcK_4 (PMF13cell1_05332).
Step 2: alpha-D-Glucose 6-phosphate => D-Glucose 1-phosphate. D-Glucose 1-phosphate <=> alpha-D-Glucose 6-phosphate (R00959, EC 5.4.2.2). Catalysed by phosphoglucomutase: pgcA (PMF13cell1_02484); phosphomannomutase / phosphoglucomutase: algC (PMF13cell1_03479).
Step 3: D-Glucose 1-phosphate => UDP-glucose. Reaction R00289. No gene is listed for this step.

Further reactions:
Sedoheptulose 7-phosphate <=> D-glycero-beta-D-manno-Heptose 7-phosphate (R05645, EC 5.3.1.28). Catalysed by D-sedoheptulose 7-phosphate isomerase: gmhA (PMF13cell1_00798).
UDP-N-acetyl-2-amino-2-deoxy-D-glucuronate => UDP-2-acetamido-2-deoxy-alpha-D-ribo-hex-3-uluronate. UDP-N-acetyl-2-amino-2-deoxy-D-glucuronate + NAD+ <=> UDP-2-acetamido-2-deoxy-alpha-D-ribo-hex-3-uluronate + NADH + H+ (R10140, EC 1.1.1.335). Catalysed by UDP-N-acetyl-2-amino-2-deoxyglucuronate dehydrogenase: iolX_4 (PMF13cell1_05065).
D-Mannose 6-phosphate <=> D-Mannose 1-phosphate (R01818, EC 5.4.2.8). Catalysed by phosphomannomutase / phosphoglucomutase: algC.
Sedoheptulose 7-phosphate <=> D-glycero-alpha-D-manno-Heptose 7-phosphate (R09769, EC 5.3.1.28). Catalysed by D-sedoheptulose 7-phosphate isomerase: gmhA.
dTDP-4-oxo-6-deoxy-D-glucose => dTDP-4-amino-4,6-dideoxy-D-galactose. dTDP-4-amino-4,6-dideoxy-D-galactose + 2-Oxoglutarate <=> dTDP-4-oxo-6-deoxy-D-glucose + L-Glutamate (R04438, EC 2.6.1.59). Catalysed by dTDP-4-amino-4,6-dideoxygalactose transaminase: wecE (PMF13cell1_04990).
UDP-glucose => UDP-glucuronate. UDP-glucose + H2O + 2 NAD+ <=> UDP-glucuronate + 2 NADH + 2 H+ (R00286, EC 1.1.1.22). Catalysed by UDPglucose 6-dehydrogenase: ugd_1 (PMF13cell1_00158), ugd_2 (PMF13cell1_05067).
UDP-N-acetyl-alpha-D-glucosamine <=> UDP-N-acetyl-D-mannosamine (R00420, EC 5.1.3.14). Catalysed by UDP-N-acetylglucosamine 2-epimerase (non-hydrolysing): mnaA (PMF13cell1_00160).
D-Glucose 1-phosphate => ADP-glucose. ATP + D-Glucose 1-phosphate <=> Diphosphate + ADP-glucose (R00948, EC 2.7.7.27). Catalysed by glucose-1-phosphate adenylyltransferase: glgC_1 (PMF13cell1_00047), glgC_2 (PMF13cell1_00048).
alpha-D-Glucose 6-phosphate <=> D-Fructose 6-phosphate (R13199, EC 5.3.1.9). Catalysed by glucose-6-phosphate isomerase: pgi_1 (PMF13cell1_00592), pgi_2 (PMF13cell1_01051).
UDP-L-arabinose <=> UDP-L-arabinofuranose (R09009, EC 5.4.99.9). Catalysed by UDP-galactopyranose mutase: glf.
D-Fructose => D-Fructose 6-phosphate. ATP + D-Fructose <=> ADP + D-Fructose 6-phosphate (R00760, EC 2.7.1.4). Catalysed by fructokinase: scrK (PMF13cell1_00812).

The pathway described above: Biosynthesis of nucleotide sugars - Blautia producta
KEGG pathway bpro01250
Class: Pathway map

Modules complete in this genome:
UDP-Gal biosynthesis, Gal => UDP-Gal (M00554)
dTDP-L-Rha biosynthesis, Glc-1P => dTDP-L-Rha (M00793)
UDP-Galf biosynthesis, UDP-Glc => UDP-Galf (M01004)
